240828_M6 (carothersresearch/ECFERS): Reactions with no subsystem
Organism: an organism or community that the file does not name
241 reactions.

reaction | equation | compartment | EC | gene rule | PMID
R1 | Citrate + eEC4213 <-> eEC4213 + Isocitrate | default_compartment | - | - | -
R3 | Isocitrate + eEC4213 <-> eEC4213 + H2O + cis-Aconitate | default_compartment | - | - | -
R2 | Citrate + eEC4213 <-> eEC4213 + H2O + cis-Aconitate | default_compartment | - | - | -
R339 | Isocitrate + eEC4131 <-> eEC4131 + Succinate + Glyoxalate | default_compartment | - | - | -
R37 | ATP + CoA + Succinate + eEC6215 <-> eEC6215 + ADP + Phosphate + Succinyl-CoA | default_compartment | - | - | -
R14 | NAD + CoA + 2-Oxoglutarate + eEC1242 <-> eEC1242 + NADH + CO2 + H+ + Succinyl-CoA | default_compartment | - | - | -
R36 | NAD + CoA + 2-Oxoglutarate + eEC1814 <-> eEC1814 + NADH + CO2 + H+ + Succinyl-CoA | default_compartment | - | - | -
R72 | Succinyl-CoA + Dihydrolipoamide-E + eEC23161 <-> eEC23161 + CoA + S-Succinyldihydrolipoamide-E | default_compartment | - | - | -
R9 | 2-Oxoglutarate + Enzyme N6-(lipoyl)lysine + eEC1242 <-> eEC1242 + CO2 + S-Succinyldihydrolipoamide-E | default_compartment | - | - | -
R13 | 3-Carboxy-1-hydroxypropyl-ThPP + Enzyme N6-(lipoyl)lysine + eEC1242 <-> eEC1242 + TPP + S-Succinyldihydrolipoamide-E | default_compartment | - | - | -
R10 | 2-Oxoglutarate + TPP + eEC1242 <-> eEC1242 + CO2 + 3-Carboxy-1-hydroxypropyl-ThPP | default_compartment | - | - | -
R11 | NAD + CoA + 2-Oxoadipate + eEC1242 <-> eEC1242 + NADH + CO2 + H+ + Glutaryl-CoA | default_compartment | - | - | -
R35 | NAD + CoA + 2-Oxoadipate + eEC1814 <-> eEC1814 + NADH + CO2 + H+ + Glutaryl-CoA | default_compartment | - | - | -
R73 | NAD + CoA + 2-Oxoadipate + eEC23161 <-> eEC23161 + NADH + CO2 + H+ + Glutaryl-CoA | default_compartment | - | - | -
R74 | Glutaryl-CoA + Dihydrolipoamide-E + eEC23161 <-> eEC23161 + CoA + S-Glutaryldihydrolipoamide-E | default_compartment | - | - | -
R12 | 2-Oxoadipate + Enzyme N6-(lipoyl)lysine + eEC1242 <-> eEC1242 + CO2 + S-Glutaryldihydrolipoamide-E | default_compartment | - | - | -
R75 | NAD + CoA + 2-Oxoglutarate + eEC23161 <-> eEC23161 + NADH + CO2 + H+ + Succinyl-CoA | default_compartment | - | - | -
R29 | NAD + Protein N6-(dihydrolipoyl)lysine + eEC1814 <-> eEC1814 + NADH + H+ + Protein N6-(lipoyl)lysine | default_compartment | - | - | -
R580 | S-Adenosyl-L-methionine + Protein N6-(octanoyl)lysine + S-donor + eEC2818 <-> eEC2818 + L-Methionine + 5'-Deoxyadenosine + Protein N6-(lipoyl)lysine | default_compartment | - | - | -
R125 | Phosphate + PPi + S-Adenosyl-L-methionine + eEC2516 <-> eEC2516 + H2O + ATP + L-Methionine | default_compartment | - | - | -
R411 | Homocysteine + 5-Methyltetrahydropteroyltri-L-glutamate + eEC21114 <-> eEC21114 + L-Methionine + Tetrahydropteroyltri-L-glutamate | default_compartment | - | - | -
R569 | H2O + L-Methionine + trdox + eEC18414 <-> eEC18414 + trdrd + L-Methionine (R)-S-oxide | default_compartment | - | - | -
R60 | H+ + H2S2O3 + trdrd + O-Acetyl-L-serine + eEC25147 <-> eEC25147 + Acetate + Sulfite + L-Cysteine + trdox | default_compartment | - | - | -
R57 | H2S + O-Acetyl-L-serine + eEC25147 <-> eEC25147 + Acetate + L-Cysteine | default_compartment | - | - | -
R58 | H2S2O3 + O-Acetyl-L-serine + eEC25147 <-> eEC25147 + Acetate + L-Selenocysteine | default_compartment | - | - | -
R59 | O-Acetyl-L-serine + Selenide + eEC25147 <-> eEC25147 + Acetate + Selenocysteine | default_compartment | - | - | -
R210 | ATP + CoA + Acetate + eEC6211 <-> eEC6211 + PPi + AMP + Acetyl-CoA | default_compartment | - | - | -
R23 | NAD + CoA + Pyruvate + eEC1241 <-> eEC1241 + NADH + CO2 + Acetyl-CoA + H+ | default_compartment | - | - | -
R32 | NAD + CoA + Pyruvate + eEC1814 <-> eEC1814 + NADH + CO2 + Acetyl-CoA + H+ | default_compartment | - | - | -
R49 | Acetyl-CoA + Dihydrolipoamide-E + eEC23112 <-> eEC23112 + CoA + S-Acetyldihydrolipoamide-E | default_compartment | - | - | -
R21 | Pyruvate + Enzyme N6-(lipoyl)lysine + eEC1241 <-> eEC1241 + CO2 + S-Acetyldihydrolipoamide-E | default_compartment | - | - | -
R24 | 2-Hydroxyethyl-ThPP + Enzyme N6-(lipoyl)lysine + eEC1241 <-> eEC1241 + TPP + S-Acetyldihydrolipoamide-E | default_compartment | - | - | -
R22 | Pyruvate + TPP + eEC1241 <-> eEC1241 + CO2 + 2-Hydroxyethyl-ThPP | default_compartment | - | - | -
R360 | Pyruvate + TPP + eEC2216 <-> eEC2216 + CO2 + 2-Hydroxyethyl-ThPP | default_compartment | - | - | -
R361 | TPP + ALCTT + eEC2216 <-> eEC2216 + Pyruvate + 2-Hydroxyethyl-ThPP | default_compartment | - | - | -
R50 | NAD + CoA + Pyruvate + eEC23112 <-> eEC23112 + NADH + CO2 + Acetyl-CoA + H+ | default_compartment | - | - | -
R138 | Phosphate + Acetyl-CoA + eEC2318 <-> eEC2318 + CoA + Acetylphosphate | default_compartment | - | - | -
R247 | ATP + Acetate + eEC2721 <-> eEC2721 + ADP + Acetylphosphate | default_compartment | - | - | -
R248 | ATP + Propionate + eEC2721 <-> eEC2721 + ADP + Propionyl phosphate | default_compartment | - | - | -
R139 | Phosphate + Propionyl-CoA + eEC2318 <-> eEC2318 + CoA + Propionyl phosphate | default_compartment | - | - | -
R211 | CoA + Acetyl adenylate + eEC6211 <-> eEC6211 + AMP + Acetyl-CoA | default_compartment | - | - | -
R237 | Acetyl-CoA + Glycine + eEC23129 <-> eEC23129 + CoA + L-2-Amino-acetoacetate | default_compartment | - | - | -
R275 | NAD + L-Threonine + eEC111103 <-> eEC111103 + NADH + H+ + L-2-Amino-acetoacetate | default_compartment | - | - | -
R249 | ATP + Acetyl-CoA + CO2 + eEC6412 <-> eEC6412 + ADP + Phosphate + Malonyl-CoA | default_compartment | - | - | -
R250 | Acetyl-CoA + Carboxybiotin-carboxyl-carrier protein + eEC6412 <-> eEC6412 + Malonyl-CoA + Holo-[carboxylase] | default_compartment | - | - | -
R703 | Citrate + CoA + eEC23316 <-> eEC23316 + Acetyl-CoA + H2O + Oxaloacetate | default_compartment | - | - | -
R61 | NAD + L-Malate + eEC11137 <-> eEC11137 + NADH + Oxaloacetate + H+ | default_compartment | - | - | -
R76 | ATP + Oxaloacetate + eEC41149 <-> eEC41149 + ADP + CO2 + Phosphoenolpyruvate | default_compartment | - | - | -
R41 | 2-Phospho-D-glycerate + eEC42111 <-> eEC42111 + H2O + Phosphoenolpyruvate | default_compartment | - | - | -
R71 | H2O + ATP + Pyruvate + eEC2792 <-> eEC2792 + Phosphate + AMP + Phosphoenolpyruvate | default_compartment | - | - | -
R110 | Phosphate + Oxaloacetate + eEC41131 <-> eEC41131 + H2O + CO2 + Phosphoenolpyruvate | default_compartment | - | - | -
R130 | ATP + Pyruvate + eEC27140 <-> eEC27140 + ADP + Phosphoenolpyruvate | default_compartment | - | - | -
R131 | Pyruvate + GTP + eEC27140 <-> eEC27140 + GDP + Phosphoenolpyruvate | default_compartment | - | - | -
R132 | Pyruvate + CTP + eEC27140 <-> eEC27140 + Phosphoenolpyruvate + CDP | default_compartment | - | - | -
R133 | Pyruvate + UTP + eEC27140 <-> eEC27140 + UDP + Phosphoenolpyruvate | default_compartment | - | - | -
R134 | Pyruvate + ITP + eEC27140 <-> eEC27140 + Phosphoenolpyruvate + IDP | default_compartment | - | - | -
R135 | Pyruvate + dATP + eEC27140 <-> eEC27140 + Phosphoenolpyruvate + dADP | default_compartment | - | - | -
R136 | Pyruvate + dGTP + eEC27140 <-> eEC27140 + Phosphoenolpyruvate + dGDP | default_compartment | - | - | -
R137 | Pyruvate + NTP + eEC27140 <-> eEC27140 + Phosphoenolpyruvate + NDP | default_compartment | - | - | -
R365 | H2O + Phosphoenolpyruvate + D-Erythrose4-phosphate + eEC25154 <-> eEC25154 + Phosphate + DAHP | default_compartment | - | - | -
R653 | Phosphoenolpyruvate + 3-phosphoshikimate + eEC25119 <-> eEC25119 + Phosphate + 5-O--1-Carboxyvinyl-3-phosphoshikimate | default_compartment | - | - | -
R627 | 5-O--1-Carboxyvinyl-3-phosphoshikimate + eEC4235 <-> eEC4235 + Phosphate + Chorismate | default_compartment | - | - | -
R320 | ITP + D-fructose-6-phosphate + eEC27111 <-> eEC27111 + IDP + D-fructose-1,6-bisphosphate | default_compartment | - | - | -
R325 | ITP + D-Tagatose 6-phosphate + eEC27111 <-> eEC27111 + IDP + D-Tagatose 1,6-biphosphate | default_compartment | - | - | -
R322 | ATP + D-Tagatose 6-phosphate + eEC27111 <-> eEC27111 + ADP + D-Tagatose 1,6-biphosphate | default_compartment | - | - | -
R323 | CTP + D-Tagatose 6-phosphate + eEC27111 <-> eEC27111 + CDP + D-Tagatose 1,6-biphosphate | default_compartment | - | - | -
R318 | CTP + D-fructose-6-phosphate + eEC27111 <-> eEC27111 + CDP + D-fructose-1,6-bisphosphate | default_compartment | - | - | -
R116 | D-fructose-1,6-bisphosphate + eEC41213 <-> eEC41213 + Glycerone-phosphate + Glyceraldehyde3-phosphate | default_compartment | - | - | -
R117 | 1,6-di-O-phosphonato-beta-D-fructofuranose + eEC41213 <-> eEC41213 + Glycerone-phosphate + Glyceraldehyde3-phosphate | default_compartment | - | - | -
R118 | Sedoheptulose 1,7-bisphosphate + eEC41213 <-> eEC41213 + Glycerone-phosphate + D-Erythrose4-phosphate | default_compartment | - | - | -
R119 | D-fructose-1-phosphate + eEC41213 <-> eEC41213 + Glycerone-phosphate + D-Glyceraldehyde | default_compartment | - | - | -
R217 | Glyceraldehyde3-phosphate + eEC5311 <-> eEC5311 + Glycerone-phosphate | default_compartment | - | - | -
R461 | NADP + Glycerol + eEC1112 <-> eEC1112 + NADPH + H+ + D-Glyceraldehyde | default_compartment | - | - | -
R458 | NADP + Alcohol + eEC1112 <-> eEC1112 + NADPH + RCHO + H+ | default_compartment | - | - | -
R459 | NADP + 1-Alcohol + eEC1112 <-> eEC1112 + NADPH + RCHO + H+ | default_compartment | - | - | -
R517 | NAD + Alcohol + eEC1111 <-> eEC1111 + NADH + RCHO + H+ | default_compartment | - | - | -
R518 | NAD + 1-Alcohol + eEC1111 <-> eEC1111 + NADH + RCHO + H+ | default_compartment | - | - | -
R519 | NAD + Ethanol + eEC1111 <-> eEC1111 + NADH + H+ + Acetaldehyde | default_compartment | - | - | -
R460 | NADP + Ethanol + eEC1112 <-> eEC1112 + NADPH + H+ + Acetaldehyde | default_compartment | - | - | -
R462 | NADP + 6-Hydroxyhexanoate + eEC1112 <-> eEC1112 + NADPH + H+ + 6-Oxohexanoate | default_compartment | - | - | -
R520 | NAD + Retinol + eEC1111 <-> eEC1111 + NADH + H+ + Retinal | default_compartment | - | - | -
R521 | NAD + 5beta-Cholestane-3alpha,7alpha,26-triol + eEC1111 <-> eEC1111 + NADH + H+ + 3alpha,7alpha-Dihydroxy-5beta-cholestan-26-al | default_compartment | - | - | -
R522 | NAD + 3,4-Dihydroxyphenylethyleneglycol + eEC1111 <-> eEC1111 + NADH + H+ + 3,4-Dihydroxymandelaldehyde | default_compartment | - | - | -
R523 | NAD + trans-3-Chloro-2-propene-1-ol + eEC1111 <-> eEC1111 + NADH + H+ + 3-Chloroallyl aldehyde | default_compartment | - | - | -
R524 | NAD + cis-3-Chloro-2-propene-1-ol + eEC1111 <-> eEC1111 + NADH + H+ + cis-3-Chloroallyl aldehyde | default_compartment | - | - | -
R525 | NAD + 1-Naphthalenemethanol + eEC1111 <-> eEC1111 + NADH + H+ + 1-Naphthaldehyde | default_compartment | - | - | -
R526 | NAD + (2-Naphthyl)methanol + eEC1111 <-> eEC1111 + NADH + H+ + 2-Naphthaldehyde | default_compartment | - | - | -
R527 | NADH + H+ + Aldophosphamide + eEC1111 <-> eEC1111 + NAD + Alcophosphamide | default_compartment | - | - | -
R528 | NAD + 2-Phenyl-1,3-propanediol monocarbamate + eEC1111 <-> eEC1111 + NADH + H+ + 3-Carbamoyl-2-phenylpropionaldehyde | default_compartment | - | - | -
R529 | NAD + Choline + eEC1111 <-> eEC1111 + NADH + H+ + Betaine aldehyde | default_compartment | - | - | -
R441 | H2O + NAD + Betaine aldehyde + eEC1218 <-> eEC1218 + NADH + H+ + BET | default_compartment | - | - | -
R442 | H2O + NADP + Betaine aldehyde + eEC1218 <-> eEC1218 + NADPH + H+ + BET | default_compartment | - | - | -
R530 | NADP + Choline + eEC1111 <-> eEC1111 + NADPH + H+ + Betaine aldehyde | default_compartment | - | - | -
R531 | NAD + Alcohol + eEC1111 <-> eEC1111 + NADH + H+ + Ketone | default_compartment | - | - | -
R532 | NAD + Secondary alcohol + eEC1111 <-> eEC1111 + NADH + H+ + Ketone | default_compartment | - | - | -
R533 | NAD + 4-Hydroxy-5-phenyltetrahydro-1,3-oxazin-2-one + eEC1111 <-> eEC1111 + NADH + H+ + 5-Phenyl-1,3-oxazinane-2,4-dione | default_compartment | - | - | -
R534 | NADH + H+ + Chloral hydrate + eEC1111 <-> eEC1111 + H2O + NAD + Trichloroethanol | default_compartment | - | - | -
R44 | D-fructose-6-phosphate + Glyceraldehyde3-phosphate + eEC2211 <-> eEC2211 + D-Xylulose5-phosphate + D-Erythrose4-phosphate | default_compartment | - | - | -
R43 | Glyceraldehyde3-phosphate + Sedoheptulose7-phosphate + eEC2211 <-> eEC2211 + ribose-5-phosphate + D-Xylulose5-phosphate | default_compartment | - | - | -
R46 | ribose-5-phosphate + Aminofructose 6-phosphate + eEC2211 <-> eEC2211 + Sedoheptulose7-phosphate + Iminoerythrose 4-phosphate | default_compartment | - | - | -
R48 | TPP + Sedoheptulose7-phosphate + eEC2211 <-> eEC2211 + ribose-5-phosphate + 2-(1,2-Dihydroxyethyl)-TPP | default_compartment | - | - | -
R233 | Ribose 1-phosphate + eEC5422 <-> eEC5422 + ribose-5-phosphate | default_compartment | - | - | -
R311 | ribose-5-phosphate + eEC5316 <-> eEC5316 + D-Ribulose5-phosphate | default_compartment | - | - | -
R437 | D-Ribulose5-phosphate + eEC5131 <-> eEC5131 + D-Xylulose5-phosphate | default_compartment | - | - | -
R45 | Glyceraldehyde3-phosphate + 6-O-phosphonato-beta-D-fructofuranose + eEC2211 <-> eEC2211 + D-Xylulose5-phosphate + D-Erythrose4-phosphate | default_compartment | - | - | -
R47 | TPP + D-Xylulose5-phosphate + eEC2211 <-> eEC2211 + Glyceraldehyde3-phosphate + 2-(1,2-Dihydroxyethyl)-TPP | default_compartment | - | - | -
R20 | NAD + Phosphate + Glyceraldehyde3-phosphate + eEC12112 <-> eEC12112 + NADH + H+ + 1,3-Bisphospho-D-glycerate | default_compartment | - | - | -
R39 | ATP + 3-Phosphoglycerate + eEC2723 <-> eEC2723 + ADP + 1,3-Bisphospho-D-glycerate | default_compartment | - | - | -
R67 | Glyceraldehyde3-phosphate + Sedoheptulose7-phosphate + eEC2212 <-> eEC2212 + D-fructose-6-phosphate + D-Erythrose4-phosphate | default_compartment | - | - | -
R316 | ATP + D-fructose-6-phosphate + eEC27111 <-> eEC27111 + ADP + D-fructose-1,6-bisphosphate | default_compartment | - | - | -
R319 | UTP + D-fructose-6-phosphate + eEC27111 <-> eEC27111 + UDP + D-fructose-1,6-bisphosphate | default_compartment | - | - | -
R434 | H2O + D-fructose-1,6-bisphosphate + eEC31311 <-> eEC31311 + Phosphate + D-fructose-6-phosphate | default_compartment | - | - | -
R428 | D-glucose-6-phosphate + eEC5319 <-> eEC5319 + D-fructose-6-phosphate | default_compartment | - | - | -
R429 | 6-O-phosphonato-alpha-D-glucopyranose + eEC5319 <-> eEC5319 + 6-O-phosphonato-beta-D-fructofuranose | default_compartment | - | - | -
R68 | Glyceraldehyde3-phosphate + Sedoheptulose7-phosphate + eEC2212 <-> eEC2212 + D-Erythrose4-phosphate + 6-O-phosphonato-beta-D-fructofuranose | default_compartment | - | - | -
R317 | ATP + 6-O-phosphonato-beta-D-fructofuranose + eEC27111 <-> eEC27111 + ADP + 1,6-di-O-phosphonato-beta-D-fructofuranose | default_compartment | - | - | -
R435 | H2O + 1,6-di-O-phosphonato-beta-D-fructofuranose + eEC31311 <-> eEC31311 + Phosphate + 6-O-phosphonato-beta-D-fructofuranose | default_compartment | - | - | -
R430 | beta-D-Glucose 6-phosphate + eEC5319 <-> eEC5319 + 6-O-phosphonato-beta-D-fructofuranose | default_compartment | - | - | -
R431 | 6-O-phosphonato-alpha-D-glucopyranose + eEC5319 <-> eEC5319 + beta-D-Glucose 6-phosphate | default_compartment | - | - | -
R555 | H2O + Arbutin-6P + eEC32186 <-> eEC32186 + Quinol + beta-D-Glucose 6-phosphate | default_compartment | - | - | -
R556 | H2O + Salicin-6P + eEC32186 <-> eEC32186 + beta-D-Glucose 6-phosphate + Saligenin | default_compartment | - | - | -
R554 | H2O + cellobiose 6-phoshate + eEC32186 <-> eEC32186 + D-Glucose + D-glucose-6-phosphate | default_compartment | - | - | -
R624 | H2O + Glucose-1-phosphate + eEC31310 <-> eEC31310 + Phosphate + D-Glucose | default_compartment | - | - | -
R625 | H2O + Glucose-1-phosphate + eEC31310 <-> eEC31310 + Phosphate + ALPHA-D-GLUCOSE | default_compartment | - | - | -
R231 | Glucose-1-phosphate + eEC5422 <-> eEC5422 + D-glucose-6-phosphate | default_compartment | - | - | -
R232 | Glucose-1-phosphate + eEC5422 <-> eEC5422 + 6-O-phosphonato-alpha-D-glucopyranose | default_compartment | - | - | -
R234 | alpha-D-Hexose 1-phosphate + eEC5422 <-> eEC5422 + alpha-D-Hexose 6-phosphate | default_compartment | - | - | -
R436 | H2O + Sedoheptulose 1,7-bisphosphate + eEC31311 <-> eEC31311 + Phosphate + Sedoheptulose7-phosphate | default_compartment | - | - | -
R321 | ATP + Sedoheptulose7-phosphate + eEC27111 <-> eEC27111 + ADP + Sedoheptulose 1,7-bisphosphate | default_compartment | - | - | -
R324 | UTP + D-Tagatose 6-phosphate + eEC27111 <-> eEC27111 + UDP + D-Tagatose 1,6-biphosphate | default_compartment | - | - | -
R42 | 3-Phospho-D-erythronate + eEC42111 <-> eEC42111 + H2O + Phosphoenol-4-deoxy-3-tetrulosonate | default_compartment | - | - | -
R87 | 2-Oxoglutarate + L-Aspartate + eEC2611 <-> eEC2611 + L-Glutamate + Oxaloacetate | default_compartment | - | - | -
R88 | 2-Oxoglutarate + L-Phenylalanine + eEC2611 <-> eEC2611 + L-Glutamate + Phenylpyruvate | default_compartment | - | - | -
R89 | 2-Oxoglutarate + L-Tyrosine + eEC2611 <-> eEC2611 + L-Glutamate + p-hydroxyphenylpyruvate | default_compartment | - | - | -
R90 | 2-Oxoglutarate + L-Cysteine + eEC2611 <-> eEC2611 + L-Glutamate + Mercaptopyruvate | default_compartment | - | - | -
R92 | 2-Oxoglutarate + L-Cysteate + eEC2611 <-> eEC2611 + L-Glutamate + 3-Sulfopyruvate | default_compartment | - | - | -
R93 | 2-Oxoglutarate + 3-Sulfinoalanine + eEC2611 <-> eEC2611 + L-Glutamate + 3-Sulfinopyruvate | default_compartment | - | - | -
R94 | 2-Oxoglutarate + (2S,4R)-2-amino-4-hydroxypentanedioate + eEC2611 <-> eEC2611 + L-Glutamate + (2R)-2-hydroxy-4-oxopentanedioate | default_compartment | - | - | -
R187 | ATP + NH3 + L-Glutamate + eEC6312 <-> eEC6312 + ADP + Phosphate + L-Glutamine | default_compartment | - | - | -
R238 | 2-Oxoglutarate + phosphoserine + eEC26152 <-> eEC26152 + L-Glutamate + 3-Phosphonooxypyruvate | default_compartment | - | - | -
R239 | 2-Oxoglutarate + 4-(Phosphonooxy)-threonine + eEC26152 <-> eEC26152 + L-Glutamate + 2-Oxo-3-hydroxy-4-phosphobutanoate | default_compartment | - | - | -
R241 | 2-Oxoglutarate + L-Leucine + eEC26142 <-> eEC26142 + L-Glutamate + 4MOP | default_compartment | - | - | -
R242 | 2-Oxoglutarate + L-Valine + eEC26142 <-> eEC26142 + L-Glutamate + 3-Methyl-2-oxobutanoate | default_compartment | - | - | -
R243 | 2-Oxoglutarate + L-Isoleucine + eEC26142 <-> eEC26142 + L-Glutamate + 3MOP | default_compartment | - | - | -
R407 | ATP + L-Glutamate + L-Cysteine + eEC6322 <-> eEC6322 + ADP + Phosphate + gamma-Glutamylcysteine | default_compartment | - | - | -
R366 | ATP + Glycine + gamma-Glutamylcysteine + eEC6323 <-> eEC6323 + ADP + Phosphate + GSH | default_compartment | - | - | -
R466 | H2O + S-(2-Hydroxyacyl)glutathione + eEC3126 <-> eEC3126 + GSH + 2-Hydroxy carboxylate | default_compartment | - | - | -
R467 | H2O + (R)-S-Lactoylglutathione + eEC3126 <-> eEC3126 + GSH + D-Lactate | default_compartment | - | - | -
R599 | NAD + D-Lactate + eEC11128 <-> eEC11128 + NADH + Pyruvate + H+ | default_compartment | - | - | -
R167 | H2O + L-Tryptophan + eEC41991 <-> eEC41991 + NH3 + Pyruvate + indol | default_compartment | - | - | -
R207 | NADP + L-Malate + eEC11140 <-> eEC11140 + NADPH + CO2 + Pyruvate + H+ | default_compartment | - | - | -
R208 | Oxaloacetate + eEC11140 <-> eEC11140 + CO2 + Pyruvate | default_compartment | - | - | -
R358 | CO2 + ALCTT + eEC2216 <-> eEC2216 + Pyruvate | default_compartment | - | - | -
R359 | CO2 + (2S)-2-hydroxy-2-methyl-3-oxobutanoate + eEC2216 <-> eEC2216 + Pyruvate | default_compartment | - | - | -
R362 | TPP + (2S)-2-hydroxy-2-methyl-3-oxobutanoate + eEC2216 <-> eEC2216 + Pyruvate + 2-Hydroxyethyl-ThPP | default_compartment | - | - | -
R364 | Pyruvate + 2-Oxobutyrate + eEC2216 <-> eEC2216 + CO2 + 2-Aceto-2-hydroxybutanoate | default_compartment | - | - | -
R55 | 2-Aceto-2-hydroxybutanoate + eEC11186 <-> eEC11186 + (R)-3-Hydroxy-3-methyl-2-oxopentanoate | default_compartment | - | - | -
R54 | NADP + 2,3-Dihydroxy-3-methylvalerate + eEC11186 <-> eEC11186 + NADPH + H+ + (R)-3-Hydroxy-3-methyl-2-oxopentanoate | default_compartment | - | - | -
R51 | NADP + (2R)-2,3-dihydroxy-3-methylbutanoate + eEC11186 <-> eEC11186 + NADPH + H+ + (2S)-2-hydroxy-2-methyl-3-oxobutanoate | default_compartment | - | - | -
R56 | (2S)-2-hydroxy-2-methyl-3-oxobutanoate + eEC11186 <-> eEC11186 + 2-Oxo-3-hydroxyisovalerate | default_compartment | - | - | -
R53 | NADP + (2R)-2,3-dihydroxy-3-methylbutanoate + eEC11186 <-> eEC11186 + NADPH + H+ + 2-Oxo-3-hydroxyisovalerate | default_compartment | - | - | -
R52 | NADPH + H+ + ALCTT + eEC11186 <-> eEC11186 + NADP + 2,3-Dihydroxy-isovalerate | default_compartment | - | - | -
R162 | 2,3-Dihydroxy-isovalerate + eEC4219 <-> eEC4219 + H2O + 3-Methyl-2-oxobutanoate | default_compartment | - | - | -
R163 | (2R)-2,3-dihydroxy-3-methylbutanoate + eEC4219 <-> eEC4219 + H2O + 3-Methyl-2-oxobutanoate | default_compartment | - | - | -
R656 | H2O + 3-Methyl-2-oxobutanoate + 5-10-Methylenetetrahydrofolate + eEC21211 <-> eEC21211 + Tetrahydrofolate + 2-Dehydropantoate | default_compartment | - | - | -
R33 | NAD + Glycine + Tetrahydrofolate + eEC1814 <-> eEC1814 + NADH + CO2 + NH3 + H+ + 5-10-Methylenetetrahydrofolate | default_compartment | - | - | -
R77 | H2O + Glycine + 5-10-Methylenetetrahydrofolate + eEC2121 <-> eEC2121 + L-Serine + Tetrahydrofolate | default_compartment | - | - | -
R78 | L-Serine + H4MPT + eEC2121 <-> eEC2121 + H2O + Glycine + 5,10-Methylenetetrahydromethanopterin | default_compartment | - | - | -
R114 | Glycine + Lipoylprotein + eEC1442 <-> eEC1442 + CO2 + S-Aminomethyldihydrolipoylprotein | default_compartment | - | - | -
R244 | Tetrahydrofolate + S-Aminomethyldihydrolipoylprotein + eEC21210 <-> eEC21210 + NH3 + 5-10-Methylenetetrahydrofolate + Dihydrolipolprotein | default_compartment | - | - | -
R115 | NAD + Glycine + Tetrahydrofolate + eEC1442 <-> eEC1442 + NADH + CO2 + NH3 + H+ + 5-10-Methylenetetrahydrofolate | default_compartment | - | - | -
R245 | NAD + Glycine + Tetrahydrofolate + eEC21210 <-> eEC21210 + NADH + CO2 + NH3 + H+ + 5-10-Methylenetetrahydrofolate | default_compartment | - | - | -
R246 | 5-Formyltetrahydrofolate + eEC21210 <-> eEC21210 + H2O + 5-10-Methenyltetrahydrofolate | default_compartment | - | - | -
R30 | NAD + Dihydrolipolprotein + eEC1814 <-> eEC1814 + NADH + H+ + Lipoylprotein | default_compartment | - | - | -
R31 | NAD + Dihydrolipoamide-E + eEC1814 <-> eEC1814 + NADH + H+ + Enzyme N6-(lipoyl)lysine | default_compartment | - | - | -
R34 | NAD + Dihydrolipoamide + eEC1814 <-> eEC1814 + NADH + H+ + Lipoamide | default_compartment | - | - | -
R376 | L-Serine + eEC43117 <-> eEC43117 + NH3 + Pyruvate | default_compartment | - | - | -
R379 | H2O + Dehydroalanine + eEC43117 <-> eEC43117 + NH3 + Pyruvate | default_compartment | - | - | -
R401 | NAD + L-Malate + eEC11138 <-> eEC11138 + NADH + CO2 + Pyruvate + H+ | default_compartment | - | - | -
R402 | Oxaloacetate + eEC11138 <-> eEC11138 + CO2 + Pyruvate | default_compartment | - | - | -
R405 | L-Serine + eEC43119 <-> eEC43119 + NH3 + Pyruvate | default_compartment | - | - | -
R704 | ATP + Pyruvate + H2CO3 + hEC6411 <-> hEC6411 + ADP + Phosphate + Oxaloacetate | default_compartment | - | - | -
R578 | Oxaloacetate + Pretyrosine + eEC26157 <-> eEC26157 + L-Aspartate + Prephenate | default_compartment | - | - | -
R598 | L-Aspartate + eEC41111 <-> eEC41111 + CO2 + beta-Alanine | default_compartment | - | - | -
R380 | ATP + beta-Alanine + Pantoate + eEC6321 <-> eEC6321 + PPi + AMP + PAN | default_compartment | - | - | -
R575 | 2-Oxoglutarate + Aromatic amino acid + eEC26157 <-> eEC26157 + L-Glutamate + Aromatic oxo acid | default_compartment | - | - | -
R576 | 2-Oxoglutarate + L-Phenylalanine + eEC26157 <-> eEC26157 + L-Glutamate + Phenylpyruvate | default_compartment | - | - | -
R577 | 2-Oxoglutarate + L-Tyrosine + eEC26157 <-> eEC26157 + L-Glutamate + p-hydroxyphenylpyruvate | default_compartment | - | - | -
R579 | L-Glutamate + 4-methylthio 2-oxobutyrate + eEC26157 <-> eEC26157 + 2-Oxoglutarate + L-Methionine | default_compartment | - | - | -
R91 | 2-Oxoglutarate + L-Cysteine + eEC2611 <-> eEC2611 + 2-Aminoglutaric acid + Mercaptopyruvate | default_compartment | - | - | -
R464 | NAD + 2-Hydroxyglutarate + eEC11195 <-> eEC11195 + NADH + 2-Oxoglutarate + H+ | default_compartment | - | - | -
R628 | 2-Oxoglutarate + L-histidinol-phosphate + eEC2619 <-> eEC2619 + L-Glutamate + imidazole acetol-phosphate | default_compartment | - | - | -
R629 | 2-Oxoglutarate + L-Phenylalanine + eEC2619 <-> eEC2619 + L-Glutamate + Phenylpyruvate | default_compartment | - | - | -
R630 | 2-Oxoglutarate + L-Tyrosine + eEC2619 <-> eEC2619 + L-Glutamate + p-hydroxyphenylpyruvate | default_compartment | - | - | -
R700 | NADP + Isocitrate + eEC11142 <-> eEC11142 + NADPH + CO2 + 2-Oxoglutarate + H+ | default_compartment | - | - | -
R701 | Oxalosuccinate + eEC11142 <-> eEC11142 + CO2 + 2-Oxoglutarate | default_compartment | - | - | -
R702 | NADP + Isocitrate + eEC11142 <-> eEC11142 + NADPH + H+ + Oxalosuccinate | default_compartment | - | - | -
R463 | NAD + 3-Phosphoglycerate + eEC11195 <-> eEC11195 + NADH + H+ + 3-Phosphonooxypyruvate | default_compartment | - | - | -
R570 | H2O + L-Methionine + trdox + eEC18414 <-> eEC18414 + trdrd + L-Methionine S-oxide | default_compartment | - | - | -
R581 | S-Adenosyl-L-methionine + Octanoyl-ACP + S-donor + eEC2818 <-> eEC2818 + L-Methionine + 5'-Deoxyadenosine + Lipoyl-ACP | default_compartment | - | - | -
R710 | NAD + L-Malate + hEC11137 <-> hEC11137 + NADH + Oxaloacetate + H+ | default_compartment | - | - | -
R706 | L-Serine + hEC43117 <-> hEC43117 + NH3 + Pyruvate | default_compartment | - | - | -
R709 | H2O + Dehydroalanine + hEC43117 <-> hEC43117 + NH3 + Pyruvate | default_compartment | - | - | -
R707 | L-Serine + hEC43117 <-> hEC43117 + H2O + Dehydroalanine | default_compartment | - | - | -
R377 | L-Serine + eEC43117 <-> eEC43117 + H2O + Dehydroalanine | default_compartment | - | - | -
R378 | alpha-Amino acid + eEC43117 <-> eEC43117 + NH3 + 2-Oxo acid | default_compartment | - | - | -
R406 | alpha-Amino acid + eEC43119 <-> eEC43119 + NH3 + 2-Oxo acid | default_compartment | - | - | -
R708 | alpha-Amino acid + hEC43117 <-> hEC43117 + NH3 + 2-Oxo acid | default_compartment | - | - | -
R404 | L-Threonine + eEC43119 <-> eEC43119 + NH3 + 2-Oxobutyrate | default_compartment | - | - | -
R363 | 2-Oxobutyrate + 2-Hydroxyethyl-ThPP + eEC2216 <-> eEC2216 + TPP + 2-Aceto-2-hydroxybutanoate | default_compartment | - | - | -
R328 | H2O + 10-Formyltetrahydrofolate + eEC35110 <-> eEC35110 + Formate + Tetrahydrofolate | default_compartment | - | - | -
R705 | Formate + NAD + hEC11719 <-> hEC11719 + H+ + CO2 + NADH | default_compartment | - | - | -
R657 | 2-Dehydropantoate + eEC21211 <-> eEC21211 + Formaldehyde + 3-Methyl-2-oxobutanoate | default_compartment | - | - | -
R164 | 2,3-Dihydroxy-3-methylvalerate + eEC4219 <-> eEC4219 + H2O + 3MOP | default_compartment | - | - | -
R212 | ATP + Acetate + eEC6211 <-> eEC6211 + PPi + Acetyl adenylate | default_compartment | - | - | -
R213 | ATP + CoA + Propionate + eEC6211 <-> eEC6211 + PPi + AMP + Propionyl-CoA | default_compartment | - | - | -
R214 | CoA + Propionyladenylate + eEC6211 <-> eEC6211 + AMP + Propionyl-CoA | default_compartment | - | - | -
R215 | ATP + Propionate + eEC6211 <-> eEC6211 + PPi + Propionyladenylate | default_compartment | - | - | -
R412 | 5-Methyltetrahydropteroyltri-L-glutamate + Selenohomocysteine + eEC21114 <-> eEC21114 + Tetrahydropteroyltri-L-glutamate + Selenomethionine | default_compartment | - | - | -
R126 | H2O + ATP + Selenomethionine + eEC2516 <-> eEC2516 + Phosphate + PPi + Se-Adenosylselenomethionine | default_compartment | - | - | -
R38 | ATP + CoA + Itaconate + eEC6215 <-> eEC6215 + ADP + Phosphate + Itaconyl-CoA | default_compartment | - | - | -
R340 | Succinate + Q + eEC1351 <-> eEC1351 + Fumarate + QH2 | default_compartment | - | - | -
R79 | L-Malate + eEC4212 <-> eEC4212 + H2O + Fumarate | default_compartment | - | - | -
R106 | H2O2 + eEC111121 <-> eEC111121 + H2O + O2 | default_compartment | - | - | -
R107 | H2O2 + AH2 + eEC111121 <-> eEC111121 + H2O + A | default_compartment | - | - | -
R285 | S-Ribosylhomocysteine + eEC44121 <-> eEC44121 + Homocysteine + N-(3-Oxododecanoyl)homoserine lactone | default_compartment | - | - | -
R297 | NADP + Phosphate + L-Aspartate4-semialdehyde + eEC12111 <-> eEC12111 + NADPH + H+ + 4-Phospho-L-aspartate | default_compartment | - | - | -
R302 | ATP + Shikimate + eEC27171 <-> eEC27171 + ADP + 3-phosphoshikimate | default_compartment | - | - | -
R357 | H2O + 5-Methylthioadenosine + eEC32216 <-> eEC32216 + Adenine + 5-Methylthio-D-ribose | default_compartment | - | - | -
R367 | NADP + Hydracrylic acid + eEC111298 <-> eEC111298 + NADPH + H+ + 3-Oxopropanoate | default_compartment | - | - | -
R399 | NAD + Glycerate + eEC11160 <-> eEC11160 + NADH + H+ + Tartronate semialdehyde | default_compartment | - | - | -
R400 | NADP + Glycerate + eEC11160 <-> eEC11160 + NADPH + H+ + Tartronate semialdehyde | default_compartment | - | - | -
R478 | Putrescine + S-Adenosylmethioninamine + eEC25116 <-> eEC25116 + 5-Methylthioadenosine + Spermidine | default_compartment | - | - | -
R479 | Spermidine + S-Adenosylmethioninamine + eEC25116 <-> eEC25116 + 5-Methylthioadenosine + Spermine | default_compartment | - | - | -
R480 | S-Adenosylmethioninamine + Cadaverine + eEC25116 <-> eEC25116 + 5-Methylthioadenosine + Aminopropylcadaverine | default_compartment | - | - | -
R549 | H2O + O-Phospho-L-homoserine + eEC4231 <-> eEC4231 + Phosphate + L-Threonine | default_compartment | - | - | -
R550 | H2O + 4-(Phosphonooxy)-threonine + eEC4231 <-> eEC4231 + Phosphate + 4-Hydroxy-L-threonine | default_compartment | - | - | -
R595 | NAD + S-(Hydroxymethyl)glutathione + eEC111284 <-> eEC111284 + NADH + H+ + S-Formylglutathione | default_compartment | - | - | -
R596 | NADP + S-(Hydroxymethyl)glutathione + eEC111284 <-> eEC111284 + NADPH + H+ + S-Formylglutathione | default_compartment | - | - | -
R679 | NAD + L-Homoserine + eEC1113 <-> eEC1113 + NADH + H+ + L-Aspartate4-semialdehyde | default_compartment | - | - | -
R680 | NADP + L-Homoserine + eEC1113 <-> eEC1113 + NADPH + H+ + L-Aspartate4-semialdehyde | default_compartment | - | - | -